L-methionine degradation II in an organism or community that the file does not name
Subsystem of MAG4 (Sahak212/metabolic_models), a genome-scale metabolic model of an organism or community that the file does not name. It holds 4 reactions and 1 gene.

reaction | equation | compartment | EC | gene rule | PMID
L-methionine methanethiol-lyase (deaminating;2-oxobutanoate-forming) | H2O + L-Methionine → NH3 + MTTL + 2-Oxobutyrate | cytosol | 4.4.1.11 | contig_4_1381246_1379987 | -
Selenomethionine methanethiol-lyase (deaminating) | H2O + Selenomethionine ⇌ NH3 + 2-Oxobutyrate + Methaneselenol | cytosol | 4.4.1.11 | contig_4_1381246_1379987 | -
L-methionine methanethiol-lyase | L-Methionine ⇌ MTTL + 2-Aminobut-2-enoate | cytosol | 4.4.1.11 | contig_4_1381246_1379987 | -
2-Aminobut-2-enoate aminohydrolase (spontaneous) | H2O + 2-Aminobut-2-enoate → NH3 + 2-Oxobutyrate | cytosol | 4.4.1.2 | contig_4_1381246_1379987 | -